Purine and Pyrimidine Biosynthesis in an organism or community that the file does not name
Subsystem of lane122s000603_bin.3.o (franciscozorrilla/soil_auxo), a genome-scale metabolic model of an organism or community that the file does not name. It holds 18 reactions and 15 genes.
The model file names no subsystems; reactions are grouped by the subsystem or pathway that their identifiers have in BiGG, VMH, KEGG or MetaCyc, so a group may be only a fragment of its pathway.

1. Adenylosuccinate synthase (ADSS), EC 6.3.4.4
   L-Aspartate + GTP + IMP → N6-(1,2-Dicarboxyethyl)-AMP + GDP + 2 H+ + Phosphate  (cytosol)
   Genes: k141_290061_flag_1_multi_2_0000_len_1527_1

2. Adenylsuccinate lyase (ADSL1r), EC 4.3.2.2
   N6-(1,2-Dicarboxyethyl)-AMP ⇌ AMP + Fumarate  (cytosol)
   Genes: k141_99331_flag_1_multi_3_0000_len_1723_3

3. Adenylosuccinate lyase (ADSL2r), EC 4.3.2.2
   (S)-2-[5-Amino-1-(5-phospho-D-ribosyl)imidazole-4-carboxamido]succinate ⇌ 5-Amino-1-(5-Phospho-D-ribosyl)imidazole-4-carboxamide + Fumarate  (cytosol)
   Genes: k141_99331_flag_1_multi_3_0000_len_1723_3

4. Phosphoribosylaminoimidazolecarboxamide formyltransferase (AICART), EC 2.1.2.3
   10-Formyltetrahydrofolate + 5-Amino-1-(5-Phospho-D-ribosyl)imidazole-4-carboxamide ⇌ 5-Formamido-1-(5-phospho-D-ribosyl)imidazole-4-carboxamide + 5,6,7,8-Tetrahydrofolate  (cytosol)
   Genes: k141_202852_flag_1_multi_1_0000_len_1564_2 or k141_202852_flag_1_multi_1_0000_len_1564_3 or k141_29527_flag_1_multi_1_0000_len_1990_1

5. IMP cyclohydrolase (IMPC), EC 2.1.2.3, 3.5.4.10
   H2O + IMP ⇌ 5-Formamido-1-(5-phospho-D-ribosyl)imidazole-4-carboxamide  (cytosol)
   Genes: k141_202852_flag_1_multi_1_0000_len_1564_2 or k141_202852_flag_1_multi_1_0000_len_1564_3 or k141_29527_flag_1_multi_1_0000_len_1990_1

6. Phosphoribosylglycinamide formyltransferase (GARFT), EC 2.1.2.2
   10-Formyltetrahydrofolate + N1-(5-Phospho-D-ribosyl)glycinamide ⇌ N2-Formyl-N1-(5-phospho-D-ribosyl)glycinamide + H+ + 5,6,7,8-Tetrahydrofolate  (cytosol)
   Genes: k141_346954_flag_1_multi_2_0000_len_1566_1

7. Aspartate carbamoyltransferase (ASPCT), EC 2.1.3.2
   L-Aspartate + Carbamoyl phosphate → N-Carbamoyl-L-aspartate + H+ + Phosphate  (cytosol)
   Genes: k141_229027_flag_1_multi_4_0000_len_3856_1

8. Dihydroorotase (DHORTS), EC 3.5.2.3
   (S)-Dihydroorotate + H2O ⇌ N-Carbamoyl-L-aspartate + H+  (cytosol)
   Genes: k141_288826_flag_1_multi_2_0000_len_2114_2 or k141_97215_flag_1_multi_1_0000_len_2259_4

9. IMP dehydrogenase (IMPD), EC 1.1.1.205
   H2O + IMP + NAD+ → H+ + NADH + Xanthosine 5'-phosphate  (cytosol)
   Genes: k141_18055_flag_0_multi_1_9953_len_2701_2 or k141_88505_flag_1_multi_2_0000_len_2166_1

10. GMP synthase (GMPS), EC 6.3.5.2
   ATP + Ammonium + Xanthosine 5'-phosphate → AMP + GMP + 2 H+ + Diphosphate  (cytosol)

11. Orotidine-5'-phosphate decarboxylase (OMPDC), EC 4.1.1.23
   H+ + Orotidine 5'-phosphate → CO2 + UMP  (cytosol)

12. Orotate phosphoribosyltransferase (ORPT), EC 2.4.2.10
   Orotidine 5'-phosphate + Diphosphate ⇌ Orotate + 5-Phospho-alpha-D-ribose 1-diphosphate  (cytosol)
   Genes: k141_369945_flag_1_multi_2_0000_len_1680_2

13. Glutamine phosphoribosyldiphosphate amidotransferase (GLUPRT), EC 2.4.2.14
   L-Glutamine + H2O + 5-Phospho-alpha-D-ribose 1-diphosphate → L-Glutamate + Diphosphate + 5-Phospho-beta-D-ribosylamine  (cytosol)

14. Phosphoribosylglycinamide synthase (PRAGSr), EC 6.3.4.13
   ATP + Glycine + 5-Phospho-beta-D-ribosylamine ⇌ ADP + N1-(5-Phospho-D-ribosyl)glycinamide + H+ + Phosphate  (cytosol)
   Genes: k141_346954_flag_1_multi_2_0000_len_1566_2

15. Phosphoribosylaminoimidazole synthase (PRAIS), EC 6.3.3.1
   ATP + 2-(Formamido)-N1-(5-phospho-D-ribosyl)acetamidine → ADP + 5-amino-1-(5-phospho-D-ribosyl)imidazole + H+ + Phosphate  (cytosol)
   Genes: k141_213077_flag_1_multi_1_0000_len_2485_2 or k141_346954_flag_1_multi_2_0000_len_1566_2

16. Phosphoribosylaminoimidazolesuccinocarboxamide synthase (PRASCSi), EC 6.3.2.6
   5-amino-1-(5-phospho-D-ribosyl)imidazole-4-carboxylate + L-Aspartate + ATP → (S)-2-[5-Amino-1-(5-phospho-D-ribosyl)imidazole-4-carboxamido]succinate + ADP + H+ + Phosphate  (cytosol)
   Genes: k141_242802_flag_1_multi_2_0000_len_2086_1

17. YUMP synthetase (YUMPS)
   Alpha-D-Ribose 5-phosphate + Uracil ⇌ H2O + Pseudouridine 5 phosphate  (cytosol)

18. CTP synthase (glutamine) (CTPS2), EC 6.3.4.2
   ATP + L-Glutamine + H2O + UTP → ADP + CTP + L-Glutamate + 2 H+ + Phosphate  (cytosol)